UMP biosynthesis III in Megasphaera sp. MJR8396C
Subsystem of 2775506928_genes (wtscott31/megasphaera-mjr8396c-gem), a genome-scale metabolic model of Megasphaera sp. MJR8396C. It holds 8 reactions and 7 genes.

reaction | equation | compartment | EC | gene rule | PMID
rxn00414_c0: hydrogen-carbonate:L-glutamine amido-ligase (ADP-forming, carbamate-phosphorylating) | H2O + 2 ATP + L-Glutamine + H2CO3 -> Phosphate + 2 H+ + 2 ADP + L-Glutamate + Carbamoylphosphate | cytosol | 6.3.5.5 | 2776381328 and 2776381329 | -
rxn01018_c0: Carbamoyl-phosphate:L-aspartate carbamoyltransferase | Carbamoylphosphate + L-Aspartate <-> Phosphate + H+ + N-Carbamoyl-L-aspartate | cytosol | 2.1.3.2 | 2776381326 | -
rxn01465_c0: (S)-Dihydroorotate amidohydrolase | H2O + S-Dihydroorotate <-> H+ + N-Carbamoyl-L-aspartate | cytosol | 3.5.2.3 | 2776381327 | -
rxn01361_c0: (S)-dihydroorotate:NAD+ oxidoreductase | NAD + S-Dihydroorotate -> H+ + NADH + Orotate | cytosol | 1.3.1.14 | 2776382235 | -
rxn01362_c0: Orotidine-5'-phosphate:diphosphate phospho-alpha-D-ribosyl-transferase | PRPP + Orotate -> PPi + H+ + Orotidylic acid | cytosol | 2.4.2.10 | 2776381321 | -
rxn00710_c0: orotidine-5'-phosphate carboxy-lyase (UMP-forming) | H+ + Orotidylic acid -> CO2 + UMP | cytosol | 4.1.1.23 | 2776381320 | -
rxn07456_c0: rxn07456 | NH3 + 2 ATP + H2CO3 -> Phosphate + 2 H+ + 2 ADP + Carbamoylphosphate | cytosol | 6.3.5.5 | 2776381328 and 2776381329 | -
rxn11759_c0: 5-fluorouridine monophosphate:diphosphate phospho-alpha-D-ribosyl-transferase | PRPP + 5-FU -> PPi + 5-Fluorouridine monophosphate | cytosol | 2.4.2.10 | 2776381321 | -

Genes: 2776381328, 2776381329, 2776381320, 2776381326, 2776382235, 2776381321, 2776381327